One subsystem of AGORA2 Acinetobacter baumannii AB TG27339, a genome-scale metabolic model of Acinetobacter baumannii AB TG27339, version 2.01: 3 reactions and 2 genes.

- Dimethylallyl diphosphate + Isopentenyl diphosphate → Geranyl diphosphate + Diphosphate in the cytosol. Dimethylallyltranstransferase (EC 2.5.1.1), encoded by B784_RS0110555 and unknown genes.
- Geranyl diphosphate + Isopentenyl diphosphate → Farnesyl diphosphate + Diphosphate in the cytosol. Geranyltranstransferase (EC 2.5.1.10), encoded by B784_RS0110555 and unknown genes.
- Farnesyl diphosphate + Isopentenyl diphosphate → Diphosphate + trans,trans,cis-Geranylgeranyl diphosphate in the cytosol. Farnesyltranstransferase (Trans, Trans, Cis-Geranylgeranyl Diphosphate-Generating) (EC 2.5.1.-), encoded by B784_RS0104520.

Genes: B784_RS0110555, B784_RS0104520

Subsystem: Cholesterol metabolism